Murein Biosynthesis in Escherichia coli str. K-12 substr. MG1655
Subsystem of m9-EX_fru_e:10.0Context_Model (extrevaro/e-merlin), a genome-scale metabolic model of Escherichia coli str. K-12 substr. MG1655. It holds 12 reactions and 10 genes.
The model file names no subsystems; reactions are grouped by the subsystem or pathway that their identifiers have in BiGG, VMH, KEGG or MetaCyc, so a group may be only a fragment of its pathway.

1. Murein D,D-carboxypeptidase (murein5p3p) (periplasm) (MDDCP5pp), EC 3.4.16.4
   H2O + Two linked disacharide pentapeptide and tripeptide murein units (uncrosslinked, middle of chain) -> D-Alanine + Two linked disacharide tetrapeptide and tripeptide murein units (uncrosslinked, middle of chain)  (periplasm)
   Genes: dacA or dacC or dacD or dacB

2. Murein polymerizing transglycosylase (MPTG)
   2 Undecaprenyl-diphospho-N-acetylmuramoyl-(N-acetylglucosamine)-L-ala-D-glu-meso-2,6-diaminopimeloyl-D-ala-D-ala [cytosol] -> 2 H+ [cytosol] + 2 Undecaprenyl diphosphate [cytosol] + Two linked disacharide pentapeptide murein units (uncrosslinked, middle of chain) [periplasm]
   Genes: (mrcB and murJ) or (murJ and pbpC) or (murJ and mrcA)

3. Murein crosslinking transpeptidase 1A:(A2pm->D-ala) (periplasm) (MCTP1App)
   Two linked disacharide pentapeptide murein units (uncrosslinked, middle of chain) -> D-Alanine + Two disacharide linked murein units, pentapeptide crosslinked tetrapeptide (A2pm->D-ala) (middle of chain)  (periplasm)
   Genes: ftsI or mrcB or mrdA or mrcA

4. Murein D,D-carboxypeptidase (murein5px4p) (periplasm) (MDDCP1pp), EC 3.4.16.4
   H2O + Two disacharide linked murein units, pentapeptide crosslinked tetrapeptide (A2pm->D-ala) (middle of chain) -> D-Alanine + Two disacharide linked murein units, tetrapeptide corsslinked tetrapeptide (A2pm->D-ala) (middle of chain)  (periplasm)
   Genes: dacA or dacC or dacD or dacB

5. Murein L,D-carboxypeptidase (murein5px4p) (periplasm) (MLDCP1App), EC 3.4.17.13
   H2O + Two disacharide linked murein units, pentapeptide crosslinked tetrapeptide (A2pm->D-ala) (middle of chain) -> D-Alanyl-D-alanine + Two disacharide linked murein units, tripeptide crosslinked tetrapeptide (A2pm->D-ala) (middle of chain)  (periplasm)

6. Murein crosslinking transpeptidase 1B:(A2pm->A2pm) (periplasm) (MCTP1Bpp)
   Two linked disacharide pentapeptide murein units (uncrosslinked, middle of chain) -> D-Alanyl-D-alanine + Two disacharide linked murein units, pentapeptide corsslinked tripeptide (A2pm->A2pm) (middle of chain)  (periplasm)
   Genes: mrcB or mrcA

7. Murein L,D-carboxypeptidase (murein5px3p) (periplasm) (MLDCP3App), EC 3.4.17.13
   H2O + Two disacharide linked murein units, pentapeptide corsslinked tripeptide (A2pm->A2pm) (middle of chain) -> D-Alanyl-D-alanine + Two disacharide linked murein units, tripeptide crosslinked tripeptide (A2pm->A2pm) (middle of chain)  (periplasm)

8. Murein D,D-carboxypeptidase (murein5p5p) (periplasm) (MDDCP3pp), EC 3.4.16.4
   H2O + Two linked disacharide pentapeptide murein units (uncrosslinked, middle of chain) -> D-Alanine + Two linked disacharide pentapeptide and tetrapeptide murein units (uncrosslinked, middle of chain)  (periplasm)
   Genes: dacA or dacC or dacD or dacB

9. Murein D,D-carboxypeptidase (murein5p4p) (periplasm) (MDDCP4pp), EC 3.4.16.4
   H2O + Two linked disacharide pentapeptide and tetrapeptide murein units (uncrosslinked, middle of chain) -> D-Alanine + Two linked disacharide tetrapeptide murein units (uncrosslinked, middle of chain)  (periplasm)
   Genes: dacA or dacC or dacD or dacB

10. Murein polymerizing transglycosylase 2 (three linked units) (MPTG2)
   Undecaprenyl-diphospho-N-acetylmuramoyl-(N-acetylglucosamine)-L-ala-D-glu-meso-2,6-diaminopimeloyl-D-ala-D-ala [cytosol] + Two linked disacharide pentapeptide murein units (uncrosslinked, middle of chain) [periplasm] -> H+ [cytosol] + Undecaprenyl diphosphate [cytosol] + Three linked disacharide pentapeptide murein units (uncrosslinked, middle of chain) [periplasm]
   Genes: (mrcB and murJ) or (murJ and pbpC) or (murJ and mrcA)

11. Murein crosslinking transpeptidase 1A:(A2pm->D-ala) (periplasm) (MCTP2App)
   Three linked disacharide pentapeptide murein units (uncrosslinked, middle of chain) -> 2 D-Alanine + Three disacharide linked murein units (pentapeptide crosslinked tetrapeptide (A2pm->D-ala) tetrapeptide corsslinked tetrapeptide (A2pm->D-ala)) (middle of chain)  (periplasm)
   Genes: ftsI or mrcB or mrdA or mrcA

12. Murein D,D-carboxypeptidase (murein5px4px4p) (periplasm) (MDDCP2pp), EC 3.4.16.4
   H2O + Three disacharide linked murein units (pentapeptide crosslinked tetrapeptide (A2pm->D-ala) tetrapeptide corsslinked tetrapeptide (A2pm->D-ala)) (middle of chain) -> D-Alanine + Three disacharide linked murein units (tetrapeptide crosslinked tetrapeptide (A2pm->D-ala) & tetrapeptide corsslinked tetrapeptide (A2pm->D-ala)) (middle of chain)  (periplasm)
   Genes: dacA or dacC or dacD or dacB